One subsystem of Roseibacterium-elongatum (paromita98/RECONSTRUCTION-OF-GENOME-SCALE-METABOLIC-MODEL), a genome-scale metabolic model of Roseicyclus elongatus: 5 reactions and 4 genes.

reaction | equation | compartment | EC | gene rule | PMID
Phenyllactate:NAD+ oxidoreductase | NAD + PLCT <=> H+ + NADH + Phenylpyruvate | cytosol | 1.1.1.110, 1.1.1.222 | - | -
Phenyllactate:NADP+ oxidoreductase | NADP + PLCT <=> H+ + NADPH + Phenylpyruvate | cytosol | 1.1.1.110, 1.1.1.222 | - | -
3,4-Dihydroxy-L-phenylalanine:2-oxoglutarate aminotransferase | 2-Oxoglutarate + L-Dopa <=> L-Glutamate + 3-(3,4-Dihydroxyphenyl)pyruvate | cytosol | 2.6.1.49 | NZ_CP004372_1_1632638_1631499 or NZ_CP004372_1_2198513_2197098 or NZ_CP004372_1_3537424_3536006 or NZ_CP004372_1_561563_560139 | -
4-hydroxyphenyllactate:NAD+ oxidoreductase | NAD + HPL <=> H+ + NADH + p-hydroxyphenylpyruvate | cytosol | 1.1.1.110, 1.1.1.222 | - | -
4-Hydroxyphenyllactate:NADP+ oxidoreductase | NADP + HPL <=> H+ + NADPH + p-hydroxyphenylpyruvate | cytosol | 1.1.1.110, 1.1.1.222 | - | -

Genes: NZ_CP004372_1_1632638_1631499, NZ_CP004372_1_2198513_2197098, NZ_CP004372_1_3537424_3536006, NZ_CP004372_1_561563_560139

Subsystem: rosmarinic acid biosynthesis II